Phenylalanine, tyrosine and tryptophan biosynthesis in Vibrio nigripulchritudo
Subsystem of KBase model GCF_000801275.2, a genome-scale metabolic model of Vibrio nigripulchritudo. It holds 18 reactions and 19 genes.
The model file names no subsystems; reactions are grouped by the subsystem or pathway that their identifiers have in BiGG, VMH, KEGG or MetaCyc, so a group may be only a fragment of its pathway.

1. ATP:shikimate 3-phosphotransferase, EC 2.7.1.71
   ATP + Shikimate <-> ADP + H+ + 3-phosphoshikimate  (cytosol)
   Genes: VIBNI_RS17060
   KEGG R02412

2. Phosphoenolpyruvate:3-phosphoshikimate 5-O-(1-carboxyvinyl)-transferase, EC 2.5.1.19
   Phosphoenolpyruvate + 3-phosphoshikimate <-> Phosphate + 5-O--1-Carboxyvinyl-3-phosphoshikimate  (cytosol)
   Genes: VIBNI_RS10035
   KEGG R03460

3. 5-O-(1-Carboxyvinyl)-3-phosphoshikimate phosphate-lyase (chorismate-forming), EC 4.2.3.5
   5-O--1-Carboxyvinyl-3-phosphoshikimate -> Phosphate + Chorismate  (cytosol)
   Genes: VIBNI_RS03740
   KEGG R01714

4. Chorismate pyruvate-lyase (amino-accepting), EC 4.1.3.27
   L-Glutamine + Chorismate -> Pyruvate + L-Glutamate + H+ + Anthranilate  (cytosol)
   Genes: VIBNI_RS06110 and VIBNI_RS06105
   KEGG R00986

5. N-(5-Phospho-D-ribosyl)anthranilate:pyrophosphate phosphoribosyl-transferase, EC 2.4.2.18
   Anthranilate + PRPP -> PPi + H+ + N-5-phosphoribosyl-anthranilate  (cytosol)
   Genes: VIBNI_RS06100
   KEGG R01073

6. N-(5-Phospho-beta-D-ribosyl)anthranilate ketol-isomerase, EC 5.3.1.24
   N-5-phosphoribosyl-anthranilate <-> 1-(2-carboxyphenylamino)-1-deoxyribulose 5-phosphate  (cytosol)
   Genes: VIBNI_RS06095
   KEGG R03509

7. 1-(2-Carboxyphenylamino)-1-deoxy-D-ribulose-5-phosphate carboxy-lyase(cyclizing), EC 4.1.1.48
   H+ + 1-(2-carboxyphenylamino)-1-deoxyribulose 5-phosphate -> H2O + CO2 + Indoleglycerol phosphate  (cytosol)
   Genes: VIBNI_RS06095
   KEGG R03508

8. (1S,2R)-1-C-(indol-3-yl)glycerol 3-phosphate D-glyceraldehyde-3-phosphate-lyase, EC 4.1.2.8, 4.2.1.20
   Indoleglycerol phosphate <-> Glyceraldehyde3-phosphate + indol  (cytosol)
   Genes: VIBNI_RS06085 and VIBNI_RS06090
   KEGG R02340

9. L-serine hydro-lyase (adding indole; L-tryptophan-forming), EC 4.2.1.122, 4.2.1.20
   L-Serine + indol -> H2O + L-Tryptophan  (cytosol)
   Genes: VIBNI_RS06090 and VIBNI_RS06085
   KEGG R00674

10. chorismate pyruvate-lyase (amino-accepting; anthranilate-forming), EC 4.1.3.27
   NH3 + Chorismate -> H2O + Pyruvate + H+ + Anthranilate  (cytosol)
   Genes: VIBNI_RS06110 and VIBNI_RS06105
   KEGG R00985

11. Chorismate pyruvatemutase, EC 5.4.99.5
   Chorismate -> Prephenate  (cytosol)
   KEGG R01715

12. Prephenate:NAD+ oxidoreductase(decarboxylating), EC 1.3.1.12
   NAD + Prephenate -> NADH + CO2 + p-hydroxyphenylpyruvate  (cytosol)
   Genes: VIBNI_RS01820
   KEGG R01728

13. Prephenate:NADP+ oxidoreductase(decarboxylating), EC 1.3.1.13
   NADP + Prephenate -> NADPH + CO2 + p-hydroxyphenylpyruvate  (cytosol)
   Genes: VIBNI_RS01820
   KEGG R01730

14. prephenate hydro-lyase (decarboxylating; phenylpyruvate-forming), EC 4.2.1.51, 4.2.1.91
   H+ + Prephenate -> H2O + CO2 + Phenylpyruvate  (cytosol)
   Genes: VIBNI_RS01860 or VIBNI_RS18395
   KEGG R01373

15. Shikimate:NADP+ 3-oxidoreductase, EC 1.1.1.25, 1.1.1.282
   NADP + Shikimate <-> NADPH + H+ + 3-Dehydroshikimate  (cytosol)
   Genes: VIBNI_RS18245
   KEGG R02413

16. Phosphoenolpyruvate:D-erythrose-4-phosphate C-(1-carboxyvinyl)transferase (phosphate hydrolysing, 2-carboxy-2-oxoethyl-forming), EC 2.5.1.54, 4.1.2.15
   H2O + Phosphoenolpyruvate + D-Erythrose4-phosphate -> Phosphate + DAHP  (cytosol)
   Genes: VIBNI_RS28040 and VIBNI_RS08565 and VIBNI_RS01815 and VIBNI_RS21555
   KEGG R01826

17. 2-Dehydro-3-deoxy-D-arabino-heptonate 7-phosphate phosphate-lyase (cyclyzing), EC 4.2.3.4
   DAHP -> Phosphate + 5-Dehydroquinate  (cytosol)
   Genes: VIBNI_RS17055
   KEGG R03083

18. 3-Dehydroquinate hydro-lyase, EC 4.2.1.10
   5-Dehydroquinate -> H2O + 3-Dehydroshikimate  (cytosol)
   Genes: VIBNI_RS15670
   KEGG R03084

Genes: VIBNI_RS06085, VIBNI_RS06090, VIBNI_RS17060, VIBNI_RS01820, VIBNI_RS17055, VIBNI_RS06110, VIBNI_RS06105, VIBNI_RS18245, VIBNI_RS01860, VIBNI_RS18395, VIBNI_RS03740, VIBNI_RS06095, VIBNI_RS06100, VIBNI_RS10035, VIBNI_RS15670, VIBNI_RS28040, VIBNI_RS08565, VIBNI_RS01815, VIBNI_RS21555